Streptococcus_ratti_FA-1-DSM_20564_RAST_fbamodel_SEED_model (opencobra/COBRA.papers): Carbon fixation in photosynthetic organisms
Organism: Streptococcus ratti
3 reactions and 5 genes.
The model file names no subsystems; reactions are grouped by the subsystem or pathway that their identifiers have in BiGG, VMH, KEGG or MetaCyc, so a group may be only a fragment of its pathway.

reaction | equation | compartment | EC | gene rule | PMID
Sedoheptulose 1,7-bisphosphate D-glyceraldehyde-3-phosphate-lyase | Sedoheptulose 1,7-bisphosphate <-> Glycerone-phosphate + D-Erythrose4-phosphate | cytosol_0 | 4.1.2.-, 4.1.2.13 | Streptococcus_ratti_FA-1-DSM_20564.RAST.CDS.742 or Streptococcus_ratti_FA-1-DSM_20564.RAST.CDS.32 or Streptococcus_ratti_FA-1-DSM_20564.RAST.CDS.2001 | -
D fructose 6 phosphate D erythrose 4 phosphate lyase adding phosphate acetyl phosphate forming | Phosphate + D-fructose-6-phosphate <-> H2O + Acetylphosphate + D-Erythrose4-phosphate | cytosol_0 | 4.1.2.22 | Streptococcus_ratti_FA-1-DSM_20564.RAST.CDS.1735 | -
D Fructose 6 phosphate D glyceraldehyde 3 phosphate glycolaldehyde transferase | D-fructose-6-phosphate + Glyceraldehyde3-phosphate <-> D-Xylulose5-phosphate + D-Erythrose4-phosphate | cytosol_0 | 2.2.1.1 | Streptococcus_ratti_FA-1-DSM_20564.RAST.CDS.1715 | -

Genes: Streptococcus_ratti_FA-1-DSM_20564.RAST.CDS.742, Streptococcus_ratti_FA-1-DSM_20564.RAST.CDS.32, Streptococcus_ratti_FA-1-DSM_20564.RAST.CDS.2001, Streptococcus_ratti_FA-1-DSM_20564.RAST.CDS.1735, Streptococcus_ratti_FA-1-DSM_20564.RAST.CDS.1715